One subsystem of Lactobacillus plantarum strain RI-113 (Tjmoutinho/Lactobacillus), a genome-scale metabolic model of Lactiplantibacillus plantarum: 21 reactions and 28 genes.
The model file names no subsystems; reactions are grouped by the subsystem or pathway that their identifiers have in BiGG, VMH, KEGG or MetaCyc, so a group may be only a fragment of its pathway.

1. ATP:L-aspartate 4-phosphotransferase, EC 2.7.2.4
   ATP + L-Aspartate <-> ADP + 4-Phospho-L-aspartate  (cytosol)
   Genes: (1590_._384_._peg_._1777 or 1590_._384_._peg_._635) or 1590_._384_._peg_._2242

2. L-Aspartate-4-semialdehyde:NADP+ oxidoreductase (phosphorylating), EC 1.2.1.11
   NADPH + H+ + 4-Phospho-L-aspartate -> NADP + Phosphate + L-Aspartate4-semialdehyde  (cytosol)
   Genes: 1590_._384_._peg_._479 or 1590_._384_._peg_._479

3. L-Homoserine:NAD+ oxidoreductase, EC 1.1.1.3
   NAD + L-Homoserine <-> NADH + H+ + L-Aspartate4-semialdehyde  (cytosol)
   Genes: (1590_._384_._peg_._2203 or 1590_._384_._peg_._507) or (1590_._384_._peg_._2203 or 1590_._384_._peg_._507)

4. L-Homoserine:NADP+ oxidoreductase, EC 1.1.1.3
   NADP + L-Homoserine <-> NADPH + H+ + L-Aspartate4-semialdehyde  (cytosol)
   Genes: (1590_._384_._peg_._2203 or 1590_._384_._peg_._507) or (1590_._384_._peg_._2203 or 1590_._384_._peg_._507)

5. ATP:(R)-glycerate 3-phosphotransferase, EC 2.7.1.31
   ATP + Glycerate <-> ADP + H+ + 3-Phosphoglycerate  (cytosol)
   Genes: 1590_._384_._peg_._3055

6. 3-Phospho-D-glycerate:NAD+ 2-oxidoreductase, EC 1.1.1.95
   NAD + 3-Phosphoglycerate <-> NADH + H+ + 3-Phosphonooxypyruvate  (cytosol)
   Genes: 1590_._384_._peg_._2517 or 1590_._384_._peg_._308

7. 3-Phosphoserine:2-oxoglutarate aminotransferase, EC 2.6.1.52
   2-Oxoglutarate + phosphoserine <-> L-Glutamate + 3-Phosphonooxypyruvate  (cytosol)
   Genes: 1590_._384_._peg_._2516

8. D-Glycerate:NADP+ 2-oxidoreductase, EC 1.1.1.79, 1.1.1.81
   NADP + Glycerate <-> NADPH + H+ + Hydroxypyruvate  (cytosol)
   Genes: 1590_._384_._peg_._1951 or 1590_._384_._peg_._1951

9. D-Glycerate:NAD+ 2-oxidoreductase, EC 1.1.1.26, 1.1.1.29, 1.1.1.81
   NAD + Glycerate <-> NADH + H+ + Hydroxypyruvate  (cytosol)
   Genes: 1590_._384_._peg_._1951 or 1590_._384_._peg_._1951 or 1590_._384_._peg_._1951

10. ATP:L-homoserine O-phosphotransferase, EC 2.7.1.39
   ATP + L-Homoserine <-> ADP + H+ + O-Phospho-L-homoserine  (cytosol)
   Genes: 1590_._384_._peg_._2202

11. O-phospho-L-homoserine phosphate-lyase (adding water;L-threonine-forming), EC 4.2.3.1, 4.2.99.2
   H2O + O-Phospho-L-homoserine -> Phosphate + L-Threonine  (cytosol)
   Genes: 1590_._384_._peg_._335

12. L-Arginine:glycine amidinotransferase, EC 2.1.4.1
   Glycine + L-Arginine <-> Ornithine + Glycocyamine  (cytosol)
   Genes: 1590_._384_._peg_._2821

13. rxn12191, EC 1.1.1.-, 1.1.1.1
   NADP + Choline <-> NADPH + H+ + Betaine aldehyde  (cytosol)
   Genes: 1590_._384_._peg_._1198 or 1590_._384_._peg_._237 or 1590_._384_._peg_._2407 or 1590_._384_._peg_._2712 or 1590_._384_._peg_._79

14. choline dehydrogenase, EC 1.1.1.1
   NAD + Choline <-> NADH + H+ + Betaine aldehyde  (cytosol)
   Genes: 1590_._384_._peg_._1198 or 1590_._384_._peg_._237 or 1590_._384_._peg_._2407 or 1590_._384_._peg_._2712 or 1590_._384_._peg_._79

15. L-cystathionine cysteine-lyase (deaminating; 2-oxobutanoate-forming), EC 4.4.1.1
   H2O + Cystathionine -> NH3 + L-Cysteine + 2-Oxobutyrate  (cytosol)
   Genes: 1590_._384_._peg_._2476

16. L-serine hydro-lyase (adding hydrogen sulfide, L-cysteine-forming), EC 4.2.1.22
   L-Serine + H+ + H2S <-> H2O + L-Cysteine  (cytosol)
   Genes: 1590_._384_._peg_._2475

17. D-serine ammonia-lyase, EC 4.3.1.18
   D-Serine -> NH3 + Pyruvate  (cytosol)
   Genes: 1590_._384_._peg_._320

18. L-serine ammonia-lyase, EC 4.2.1.13, 4.3.1.17, 4.3.1.19
   L-Serine -> NH3 + Pyruvate  (cytosol)
   Genes: 1590_._384_._peg_._2269 and 1590_._384_._peg_._2270

19. 5,10-Methylenetetrahydrofolate:glycine hydroxymethyltransferase, EC 2.1.2.1
   H2O + Glycine + 5-10-Methylenetetrahydrofolate <-> L-Serine + Tetrahydrofolate  (cytosol)
   Genes: 1590_._384_._peg_._572

20. L-serine hydro-lyase [adding 1-C-(indol-3-yl)glycerol 3-phosphate; L-tryptophan and glyceraldehyde-3-phosphate-forming], EC 4.2.1.20
   L-Serine + Indoleglycerol phosphate -> H2O + L-Tryptophan + Glyceraldehyde3-phosphate  (cytosol)
   Genes: 1590_._384_._peg_._1204 and 1590_._384_._peg_._1205

21. S-aminomethyldihydrolipoylprotein:(6S)-tetrahydrofolate aminomethyltransferase (ammonia-forming), EC 2.1.2.10
   Tetrahydrofolate + S-Aminomethyldihydrolipoylprotein -> NH3 + 5-10-Methylenetetrahydrofolate + Dihydrolipolprotein  (cytosol)
   Genes: 1590_._384_._peg_._369

Genes: 1590_._384_._peg_._2269, 1590_._384_._peg_._2270, 1590_._384_._peg_._1777, 1590_._384_._peg_._635, 1590_._384_._peg_._2242, 1590_._384_._peg_._3055, 1590_._384_._peg_._572, 1590_._384_._peg_._2203, 1590_._384_._peg_._507, 1590_._384_._peg_._479, 1590_._384_._peg_._1951, 1590_._384_._peg_._2202, 1590_._384_._peg_._2821, 1590_._384_._peg_._1198, 1590_._384_._peg_._237, 1590_._384_._peg_._2407, 1590_._384_._peg_._2712, 1590_._384_._peg_._79, 1590_._384_._peg_._335, 1590_._384_._peg_._2475, 1590_._384_._peg_._2517, 1590_._384_._peg_._308, 1590_._384_._peg_._369, 1590_._384_._peg_._2476, 1590_._384_._peg_._320, 1590_._384_._peg_._1204, 1590_._384_._peg_._1205, 1590_._384_._peg_._2516

Subsystem: Glycine, serine and threonine metabolism